Beta-alanine metabolism in Streptococcus agalactiae GB00654
Subsystem of AGORA2 Streptococcus agalactiae GB00654, a genome-scale metabolic model of Streptococcus agalactiae GB00654, version 2.01. It holds 5 reactions and 10 genes.

- 4-Aminobutanal + Water + Nicotinamide adenine dinucleotide → 4-Aminobutanoate + 2 proton + Nicotinamide adenine dinucleotide - reduced in the cytosol. Aminobutyraldehyde Dehydrogenase (EC 1.2.1.-, 1.2.1.19, 1.2.1.3), encoded by WP_000542446.1 or SAG0337_RS116440.
- beta-Alanyl-CoA ⇌ proton + Ammonium + acryloyl-CoA(4-) in the cytosol. beta-Alanyl-CoA cmmonia-lyase, encoded by SAG0337_RS120025 or WP_000164580.1.
- Anserine + Water ⇌ 3-Methylhistidine + beta-alanine in the cytosol. beta-Alanyl-N(pai)-methyl-L-histidine hydrolase, encoded by SAG0337_RS111235.
- beta-Alanopine + Water + Nicotinamide adenine dinucleotide ⇌ beta-alanine + proton + Nicotinamide adenine dinucleotide - reduced + Pyruvate in the cytosol. N-(D-1-carboxyethyl)-beta-alanine:NAD+ oxidoreductase(beta-alanine-forming), encoded by QOR44_RS06445 or QOR44_RS08795 or SAG0337_RS113010.
- Water + N-Acetyl-beta-alanine ⇌ Acetate + beta-alanine in the cytosol. N-Acetyl-beta-alanine amidohydrolase, encoded by SAG0337_RS119340 or WP_000170466.1.